AGORA2 Helicobacter pylori ELS37: Glutathione metabolism
Organism: Helicobacter pylori ELS37
8 reactions and 6 genes.
Reactions are grouped by the subsystem they have in other AGORA2 strains.

reaction | equation | compartment | EC | gene rule | PMID
5GLUP5T1: (5-Glutamyl)-peptide:amino-acid 5-glutamyltransferase | L-3-Cyanoalanine + L-glutamate + H+ <-> gamma-Glutamyl-beta-cyanoalanine + H2O | cytoplasm | 2.3.2.2 | HPELS_RS01075 | -
5GLUP5T2: (5-Glutamyl)-peptide:amino-acid 5-glutamyltransferase | L-3-Cyanoalanine + L-glutamate + 2 H+ -> gamma-Glutamyl-3-aminopropiononitrile + CO2 + H2O | cytoplasm | 2.3.2.2 | HPELS_RS01075 | -
AMPTASECG: Alanyl Aminopeptidase (Cys-Gly) | L-cysteinylglycine + H2O -> L-cysteine + Glycine | cytoplasm | 3.4.11.1, 3.4.11.2, 3.4.11.23, 3.4.13.-, 3.4.13.18 | HPELS_RS06525 or HPELS_RS03615 | -
GLUCYS: Gamma-Glutamylcysteine Synthetase | ATP + L-cysteine + L-glutamate -> ADP + gamma-L-Glutamyl-L-cysteine + H+ + phosphate | cytoplasm | 6.3.2.2 | - | -
GTHS: Glutathione Synthetase | ATP + gamma-L-Glutamyl-L-cysteine + Glycine -> ADP + Reduced glutathione + H+ + phosphate | cytoplasm | 6.3.2.3 | - | -
PGCGGCT: Glutathione:poly(4-glutamyl-cysteinyl)glycine 4-glutamylcysteinyltransferase | (gamma-Glutamylcysteine)n-glycine + Reduced glutathione <-> [Glu(-Cys)]n+1-Gly + Glycine | cytoplasm | - | WP_001254475.1 | -
GGTA: Gamma-glutamyltransferase | L-cysteinylglycine + L-glutamate -> Reduced glutathione + H2O | cytoplasm | 2.3.2.2 | HPELS_RS01075 | -
TPTHOR: trypanothione:hydroperoxide oxidoreductase | N1,N8-Bis(glutathionyl)spermidine + Hydroperoxide <-> H2O + ROH + Trypanothione disulfide | cytoplasm | - | WP_000961643.1 or WP_000412963.1 | -